One subsystem of C_acetobutylicum (DriesClose/Validation-PaRMMoSaHN), a genome-scale metabolic model of an organism or community that the file does not name: 7 reactions and 5 genes.

1. ATP:FMN adenylyltransferase, EC 2.7.7.2
   ATP + FMN <=> PPi + FAD  (cytosol)
   Genes: BCPNCO_09325
   KEGG R00161; MetaNetX MNXR95501

2. 2,5-Diamino-6-hydroxy-4-(5-phosphoribosylamino)-pyrimidine 2-aminohydrolase, EC 3.5.4.26
   H2O + H+ + 2,5-Diamino-6-(5'-phosphoribosylamino)-4-pyrimidineone => NH3 + 5-Amino-6--5-phosphoribosylaminouracil  (cytosol)
   Genes: BCPNCO_03190
   KEGG R03459; MetaNetX MNXR97435

3. D-ribulose 5-phosphate formate-lyase (L-3,4-dihydroxybutan-2-one 4-phosphate-forming), EC 4.1.99.12
   D-Ribulose5-phosphate => H+ + Formate + 3-4-dihydroxy-2-butanone4-phosphate  (cytosol)
   Genes: BCPNCO_03200
   KEGG R07281; MetaNetX MNXR97178

4. 5-amino-6-(D-ribitylamino)uracil butanedionetransferase, EC 2.5.1.78
   4--1-D-Ribitylamino-5-aminouracil + 3-4-dihydroxy-2-butanone4-phosphate <=> 2 H2O + Phosphate + H+ + 6-7-Dimethyl-8--1-D-ribityllumazine  (cytosol)
   Genes: BCPNCO_03205
   KEGG R04457; MetaNetX MNXR97501

5. 6,7-Dimethyl-8-(1-D-ribityl)lumazine:6,7-dimethyl-8-(1-D-ribityl)lumazine 2,3-butanediyltransferase, EC 2.5.1.9
   H+ + 2 6-7-Dimethyl-8--1-D-ribityllumazine => Riboflavin + 4--1-D-Ribitylamino-5-aminouracil  (cytosol)
   Genes: BCPNCO_03195
   KEGG R00066; MetaNetX MNXR103430

6. 2,5-diamino-6-ribitylamino-4(3H)-pyrimidinone 5'-phosphate deaminase, EC 3.5.4.26
   H2O + H+ + 2,5-diamino-6-ribitylamino-4(3H)-pyrimidinone 5'-phosphate => NH3 + 5-Amino-6--5-phosphoribitylaminouracil  (cytosol)
   Genes: BCPNCO_03190
   KEGG R09377; MetaNetX MNXR112805

7. pyrimidine phosphatase, EC 3.1.3.104
   H2O + 5-Amino-6--5-phosphoribitylaminouracil => Phosphate + 4--1-D-Ribitylamino-5-aminouracil  (cytosol)
   KEGG R07280; MetaNetX MNXR96145

Genes: BCPNCO_03195, BCPNCO_09325, BCPNCO_03190, BCPNCO_03205, BCPNCO_03200

Subsystem: flavin biosynthesis II (archaea)